Pathway: Biosynthesis of various antibiotics - Clostridium sp. LQ25
KEGG pathway clol00998
Organism: Clostridium sp. LQ25 (Prokaryotes > Bacteria > Clostridia > Clostridium)
Derived from the reference map by orthology, which does not show that the pathway is active here.
Only part of this genome's gene assignments is listed here.
Class: Metabolism > Biosynthesis of other secondary metabolites

Reactions
* 3-Phosphonopyruvate => Phosphonoacetaldehyde. 3-Phosphonopyruvate <=> Phosphonoacetaldehyde + CO2 (R04053, EC 4.1.1.82). Catalysed by phosphonopyruvate decarboxylase: aepY (ONV75_04640).
